Cardiolipin Biosynthesis CL(13:0/i-15:0/i-17:0/i-22:0) (SMP0272351)

Organism: Mus musculus
Category: Metabolite Pathway / Metabolic

Reactions among these elements
1. Dihydroxyacetone phosphate + NADH => Glycerol 3-phosphate + NAD; catalyst: Glycerol-3-phosphate dehydrogenase [NAD(+)], cytoplasmic (Gpd1)

Proteins
Glycerol-3-phosphate dehydrogenase [NAD(+)], cytoplasmic (Gpd1, P13707); Glycerol-3-phosphate dehydrogenase [NAD(+)], cytoplasmic (Gpd1, Q5DTS5); 1-Acyl-sn-glycerol-3-phosphate acyltransferase epsilon (Agpat5, Q9D1E8); 1-acyl-sn-glycerol-3-phosphate acyltransferase epsilon (Agpat5, Q8CGN6); Phosphatidate cytidylyltransferase 2 (Cds2, Q99L43); Phosphatidate cytidylyltransferase 2 (Cds2, Q6NSU1); CDP-diacylglycerol--glycerol-3-phosphate 3-phosphatidyltransferase, mitochondrial (Pgs1, Q8BHF7); CDP-diacylglycerol--glycerol-3-phosphate 3-phosphatidyltransferase, mitochondrial (Pgs1, Q8R4R7); Phosphatidylglycerophosphatase and protein-tyrosine phosphatase 1 (Ptpmt1, Q66GT5); Phosphatidylglycerophosphatase and protein-tyrosine phosphatase 1 (Ptpmt1, Q9D622); Glycerol-3-phosphate acyltransferase; Cardiolipin synthase

Genes in the diagram
Gpam, Crls1

Metabolites
CDP-DG(i-17:0/i-22:0); Coenzyme A; Cytidine monophosphate; Cytidine triphosphate; Dihydroxyacetone phosphate; Glycerol 3-phosphate; Hydrogen Ion; Isopentadecanoyl-CoA; NAD; NADH; PG(16:0/16:0); Phosphate; Pyrophosphate; Tridecanoyl-CoA; Water

Description
Cardiolipin (CL) is an important component of the inner mitochondrial membrane where it constitutes about 20% of the total lipid composition. It is essential for the optimal function of numerous enzymes that are involved in mitochondrial energy metabolism (Wikipedia). Cardiolipin biosynthesis occurs mainly in the mitochondria, but there also exists an alternative synthesis route for CDP-diacylglycerol that takes place in the endoplasmic reticulum. This second route may supplement this pathway. All membrane-localized enzymes are coloured dark green in the image. First, dihydroxyacetone phosphate (or glycerone phosphate) from glycolysis is used by the cytosolic enzyme glycerol-3-phosphate dehydrogenase [NAD(+)] to synthesize sn-glycerol 3-phosphate. Second, the mitochondrial outer membrane enzyme glycerol-3-phosphate acyltransferase esterifies an acyl-group to the sn-1 position of sn-glycerol 3-phosphate to form 1-acyl-sn-glycerol 3-phosphate (lysophosphatidic acid or LPA). Third, the enzyme 1-acyl-sn-glycerol-3-phosphate acyltransferase converts LPA into phosphatidic acid (PA or 1,2-diacyl-sn-glycerol 3-phosphate) by esterifying an acyl-group to the sn-2 position of the glycerol backbone. PA is then transferred to the inner mitochondrial membrane to continue cardiolipin synthesis. Fourth, magnesium-dependent phosphatidate cytidylyltransferase catalyzes the conversion of PA into CDP-diacylglycerol. Fifth, CDP-diacylglycerol--glycerol-3-phosphate 3-phosphatidyltransferase synthesizes phosphatidylglycerophosphate (PGP). Sixth, phosphatidylglycerophosphatase and protein-tyrosine phosphatase dephosphorylates PGP to form phosphatidylglycerol (PG). Last, cardiolipin synthase catalyzes the synthesis of cardiolipin by transferring a phosphatidyl group from a second CDP-diacylglycerol to PG. It requires a divalent metal cation cofactor.

References
PMID 3027100, PMID 3755721, PMID 3015943, PMID 1721057, PMID 16682971, PMID 16141072